Cholesterol metabolism in Shewanella baltica
Subsystem of Shewanella_baltica_S15_bc12_testmultiplegenomes (TheMEMOLab/SalmonMicrobialGenomeAtlas_SMGA), a genome-scale metabolic model of Shewanella baltica. It holds 6 reactions and 3 genes.

1. Geranyltranstransferase, EC 2.5.1.10
   Geranyl diphosphate + Isopentenyl diphosphate -> Farnesyl diphosphate + Diphosphate  (cytosol)
   Genes: Shewanella_baltica_S15_bc12__testmultiplegenomes.RAST.CDS.1346

2. Farnesyltranstransferase (Trans, Trans, Cis-Geranylgeranyl Diphosphate-Generating), EC 2.5.1.-
   Farnesyl diphosphate + Isopentenyl diphosphate -> Diphosphate + trans,trans,cis-Geranylgeranyl diphosphate  (cytosol)
   Genes: Shewanella_baltica_S15_bc12__testmultiplegenomes.RAST.CDS.1476

3. Octaprenyl pyrophosphate synthase, EC 2.5.1.90
   Farnesyl diphosphate + 5 Isopentenyl diphosphate -> all-trans-Octaprenyl diphosphate + 5 Diphosphate  (cytosol)
   Genes: Shewanella_baltica_S15_bc12__testmultiplegenomes.RAST.CDS.3477

4. (S)-2,3-epoxysqualene synthase
   lanosterol -> (S)-2,3-epoxysqualene  (cytosol)

5. Squalene epoxidase, endoplasmic reticular (nad[c]), reversed
   (S)-2,3-epoxysqualene + H2O + NAD+ -> H+ + NADH + O2 + squalene  (cytosol)

6. Farnesyl diphosphate synthase
   NADP+ + 2 Diphosphate + squalene -> 2 Farnesyl diphosphate + H+ + NADPH  (cytosol)

Genes: Shewanella_baltica_S15_bc12__testmultiplegenomes.RAST.CDS.1476, Shewanella_baltica_S15_bc12__testmultiplegenomes.RAST.CDS.1346, Shewanella_baltica_S15_bc12__testmultiplegenomes.RAST.CDS.3477